One subsystem of GCF_022693485.1 (pascalaldo/bigg_models_data), a genome-scale metabolic model of an organism or community that the file does not name: 25 reactions and 19 genes.
The model file names no subsystems; reactions are grouped by the subsystem or pathway that their identifiers have in BiGG, VMH, KEGG or MetaCyc, so a group may be only a fragment of its pathway.

- Calcium [cytosol] + Sodium [periplasm] <-> Calcium [periplasm] + Sodium [cytosol]. Calcium / sodium antiporter (1:1), encoded by CLOINNGCF_022693485_16900.
- Cadmium [periplasm] -> Cadmium [cytosol]. Cadmium (+2) transport in via permease (no H+), encoded by CLOINNGCF_022693485_02645.
- ATP [cytosol] + Fe2+ [periplasm] + H2O [cytosol] -> ADP [cytosol] + Fe2+ [cytosol] + H+ [cytosol] + Phosphate [cytosol]. Iron (II) transport via ABC system (periplasm), encoded by CLOINNGCF_022693485_09660 or CLOINNGCF_022693485_12690.
- Fe2+ [periplasm] -> Fe2+ [cytosol]. Iron (+2) transport in via permease (no H+), encoded by CLOINNGCF_022693485_02645.
- 4 Fe2+ + 4 H+ + O2 -> 4 Iron (Fe3+) + 2 H2O in the periplasm. Ferroxidase (EC 1.16.3.1), no gene assigned.
- ATP [cytosol] + Iron (Fe3+) [periplasm] + H2O [cytosol] -> ADP [cytosol] + Iron (Fe3+) [cytosol] + H+ [cytosol] + Phosphate [cytosol]. Iron (III) transport via ABC system (periplasm to cytoplasm) (EC 3.6.3.30), encoded by CLOINNGCF_022693485_02415.
- Hydrogen sulfide + 2 O2 -> 2 H+ + Sulfate in the cytosol. Hydrogen sulfide oxidation, spontaneous (no gene).
- ATP [cytosol] + H2O [cytosol] + Magnesium [periplasm] -> ADP [cytosol] + H+ [cytosol] + Magnesium [cytosol] + Phosphate [cytosol]. Magnesium (Mg+2) ABC transporter (ubtake, periplasm) (EC 3.6.3.2), encoded by CLOINNGCF_022693485_11885.
- Manganese [periplasm] -> Manganese [cytosol]. Manganese transport in via permease (no H+), encoded by CLOINNGCF_022693485_02645.
- ATP [cytosol] + H2O [cytosol] + Manganese [periplasm] -> ADP [cytosol] + H+ [cytosol] + Manganese [cytosol] + Phosphate [cytosol]. Manganese Mn2 transport via ABC system periplasm (EC 3.6.3.35), encoded by CLOINNGCF_022693485_19590.
- Ammonium [periplasm] <-> Ammonium [cytosol]. Ammonia reversible transport (periplasm), spontaneous (no gene).
- O2 [periplasm] <-> O2 [cytosol]. O2 transport via diffusion (periplasm), spontaneous (no gene).
- ATP [cytosol] + H2O [cytosol] + Phosphate [periplasm] -> ADP [cytosol] + H+ [cytosol] + 2 Phosphate [cytosol]. Phosphate transport via ABC system (uptake, periplasm) (EC 3.6.3.27), encoded by CLOINNGCF_022693485_17470.
- ATP [cytosol] + H2O [cytosol] + Selenate [periplasm] -> ADP [cytosol] + H+ [cytosol] + Phosphate [cytosol] + Selenate [cytosol]. Selenatenate transport via ABC system (periplasm), encoded by CLOINNGCF_022693485_01095 or CLOINNGCF_022693485_05760 or CLOINNGCF_022693485_20410.
- Menaquinol 8 + Selenate -> H2O + Menaquinone 8 + Selenite in the cytosol. Selenate reductase, encoded by CLOINNGCF_022693485_18725.
- 2 H+ [periplasm] + Selenate [periplasm] -> 2 H+ [cytosol] + Selenate [cytosol]. Selenate transport via proton symport (periplasm), encoded by CLOINNGCF_022693485_05760.
- ATP [cytosol] + Co2+ [cytosol] + H2O [cytosol] -> ADP [cytosol] + Co2+ [periplasm] + H+ [cytosol] + Phosphate [cytosol]. Cobalt (Co+2) ABC transporter (periplasm), encoded by CLOINNGCF_022693485_13740.
- Co2+ [periplasm] -> Co2+ [cytosol]. Cobalt transport in via permease (no H+), encoded by CLOINNGCF_022693485_02645.
- ATP [cytosol] + Co2+ [periplasm] + H2O [cytosol] -> ADP [cytosol] + Co2+ [cytosol] + H+ [cytosol] + Phosphate [cytosol]. Cobalt II transport via ABC system periplasm I, encoded by CLOINNGCF_022693485_13740.
- ATP [cytosol] + H2O [cytosol] + Potassium [periplasm] -> ADP [cytosol] + H+ [cytosol] + Potassium [cytosol] + Phosphate [cytosol]. Potassium ABC transporter (periplasm) (EC 3.6.3.10, 3.6.3.12), encoded by CLOINNGCF_022693485_12225 or CLOINNGCF_022693485_12270 or (CLOINNGCF_022693485_12270 and CLOINNGCF_022693485_12275).
- H+ [periplasm] + Potassium [cytosol] -> H+ [cytosol] + Potassium [periplasm]. Potassium transport out via proton antiport (periplasm), encoded by CLOINNGCF_022693485_09455.
- ATP [cytosol] + H2O [cytosol] + Zinc [cytosol] -> ADP [cytosol] + H+ [cytosol] + Phosphate [cytosol] + Zinc [periplasm]. Zinc (Zn+2) ABC transporter, efflux (periplasm) (EC 3.6.3.5), encoded by CLOINNGCF_022693485_03975.
- Zinc [periplasm] -> Zinc [cytosol]. Zinc transport in via permease (no H+), encoded by CLOINNGCF_022693485_02645.
- ATP [cytosol] + H2O [cytosol] + Zinc [periplasm] -> ADP [cytosol] + H+ [cytosol] + Phosphate [cytosol] + Zinc [cytosol]. Zinc (Zn+2) transport via ABC system (periplasm) (EC 3.6.3.5), encoded by CLOINNGCF_022693485_08965 or CLOINNGCF_022693485_19590.
Boundary reactions, extracellular space, both ways: Selenite.

Genes: CLOINNGCF_022693485_16900, CLOINNGCF_022693485_02645, CLOINNGCF_022693485_13740, CLOINNGCF_022693485_09660, CLOINNGCF_022693485_12690, CLOINNGCF_022693485_02415, CLOINNGCF_022693485_12225, CLOINNGCF_022693485_12270, CLOINNGCF_022693485_12275, CLOINNGCF_022693485_09455, CLOINNGCF_022693485_11885, CLOINNGCF_022693485_19590, CLOINNGCF_022693485_17470, CLOINNGCF_022693485_18725, CLOINNGCF_022693485_01095, CLOINNGCF_022693485_05760, CLOINNGCF_022693485_20410, CLOINNGCF_022693485_03975, CLOINNGCF_022693485_08965

Subsystem: Inorganic Ion Transport and Metabolism